Drug metabolism in Pseudomonas aeruginosa MSH 10
Subsystem of AGORA2 Pseudomonas aeruginosa MSH 10, a genome-scale metabolic model of Pseudomonas aeruginosa MSH 10, version 2.01. It holds 13 reactions and 4 genes.
Reactions are grouped by the subsystem they have in other AGORA2 strains.

- 5,6-Dihydro-5-fluorouracil + NADP+ <-> 5-Fluorouracil + H+ + NADPH in the cytoplasm. Dihydrouracil Dehydrogenase (NADP) (5,6-dihydro-fluorouracil), encoded by 1331059.3.4124_36.peg.
- O2 [periplasm] + R788 (Fostamatinib) [periplasm] -> CO2 [periplasm] + H+ [cytoplasm] + phosphate [cytoplasm] + R406 [periplasm]. Glycerone Phosphate Phosphohydrolase (Fostamatinib), periplasmatic, no gene assigned.
- Balsalazide + 2 H+ + 2 NADH <-> 5-Aminosalicylic Acid (Mesalamine) + 4-Aminobenzoyl-Beta-Alanine + 2 NAD+ in the cytoplasm. Balsalazide Microbiota azo-reduction (NAD), encoded by 1331059.3.1091_3.peg.
- 5-Aminosalicylic Acid (Mesalamine) + Acetyl-CoA -> N-Acetyl-5-Aminosalicylic Acid + CoA in the cytoplasm. 5-aminosalicylic acid acetylation, encoded by 1331059.3.5361_48.peg.
- 2 H+ + 2 NADH + Olsalazine <-> 2 5-Aminosalicylic Acid (Mesalamine) + 2 NAD+ in the cytoplasm. Olsalazine Microbiota azo-reduction (NAD), encoded by 1331059.3.1091_3.peg.
- 3 H+ + 2 NADH + Sulfasalazine <-> 5-Aminosalicylic Acid (Mesalamine) + 2 NAD+ + Sulfapyridine in the cytoplasm. Sulfasalazine Microbiota azo-reduction (NAD), encoded by 1331059.3.1091_3.peg.
- 4 H+ [cytoplasm] + 0.5 O2 [cytoplasm] + Ubiquinol-8 [cytoplasm] -> H2O [cytoplasm] + 4 H+ [periplasm] + Ubiquinone-8 [cytoplasm]. Cytochrome Cbb3 oxidase (Ubiquinol), periplasmatic, no gene assigned.
- 5-Fluorocytosine + H2O + H+ -> 5-Fluorouracil + Ammonium in the cytoplasm. Cytosine Deaminase (5-Fluorocytosine), encoded by 1331059.3.4127.peg.
- ATP [cytoplasm] + H2O [cytoplasm] + potassium [periplasm] -> ADP [cytoplasm] + H+ [periplasm] + potassium [cytoplasm] + phosphate [cytoplasm]. H+/K+ Gastric/Non-Gastric P-ATPase And ABC ATPase, periplasmatic (EC 3.6.3.10, 3.6.3.12), no gene assigned.
- Acetyl-CoA + Isoniazid <-> N-Acetylisoniazid + CoA in the cytoplasm. 5-aminosalicylic acid acetylation, encoded by 1331059.3.5361_48.peg.
- 5 H+ + 5 NADH + Neoprontosil + 2 Ammonium <-> 4 H2O + 5 NAD+ + 3 Sulfanilamide in the cytoplasm. Neoprontosil Microbiota azo-reduction (NAD), encoded by 1331059.3.1091_3.peg.
- 2 H+ + 2 NADH + Prontosil <-> 2 NAD+ + Sulfanilamide + 1,2,4-Triaminobenzene in the cytoplasm. Prontosil Microbiota azo-reduction (NAD), encoded by 1331059.3.1091_3.peg.
- 2 H+ [periplasm] + NADH [cytoplasm] + NADP+ [cytoplasm] -> 2 H+ [cytoplasm] + NAD+ [cytoplasm] + NADPH [cytoplasm]. NAD(P) transhydrogenase, periplasmatic (EC 1.6.1.1), no gene assigned.